One subsystem of AGORA2 Helicobacter pylori 83, a genome-scale metabolic model of Helicobacter pylori 83, version 2.01: 3 reactions and 4 genes.
Reactions are grouped by the subsystem they have in other AGORA2 strains.

1. Aminobutyraldehyde Dehydrogenase, EC 1.2.1.-, 1.2.1.19, 1.2.1.3
   4-Aminobutanal + H2O + NAD+ -> 4-Aminobutanoate + 2 H+ + NADH  (cytoplasm)
   Genes: HMPREF0462_RS05855 or WP_000860963.1

2. Aspartate 1-Decarboxylase, EC 4.1.1.11, 4.1.1.15
   L-aspartate + H+ -> beta-alanine + CO2  (cytoplasm)
   Genes: 585538.3.1402.peg

3. beta-Alanyl-N(pai)-methyl-L-histidine hydrolase
   Anserine + H2O <-> 3-Methylhistidine + beta-alanine  (cytoplasm)
   Genes: HMPREF0462_RS02295

Subsystem: Beta-alanine metabolism